Glyoxylate and dicarboxylate metabolism in an organism or community that the file does not name
Subsystem of iJM658 (Fxe/biomodels), a genome-scale metabolic model of an organism or community that the file does not name. It holds 13 reactions and 14 genes.

reaction | equation | compartment | EC | gene rule | PMID
isocitrate lyase | ICIT => GLX + SUCC | cytosol | - | CgS9114_09146 | -
2-dehydro-3-deoxyphosphogluconate aldolase / 4-hydroxy-2-oxoglutarate aldolase (eda) | GLX + PYR <=> HYOXGLU | cytosol | - | CgS9114_10742 | -
formyltetrahydrofolate deformylase | FTHF + H2O <=> FOR + THF + H | cytosol | - | CgS9114_05107 | -
Formate:NAD+ oxidoreductase | FOR + NAD => CO2 + NADH | cytosol | - | CgS9114_01848 or CgS9114_01838 | -
hydroxypyruvate isomerase | HOPP <=> HPYR | cytosol | - | CgS9114_08306 or CgS9114_07721 | -
phosphoglycolate phosphatase | 2PPG + H2O => GLYA + PI | cytosol | - | CgS9114_10227 | -
glycolate oxidase (glcD) | GLYA + O2 => H2O2 + GLX | cytosol | - | CgS9114_09221 | -
tartrate dehydrogenase | MTART + NAD <=> H + NADH + OXGLY | cytosol | - | CgS9114_01404 or CgS9114_11002 | -
tartrate dehydrogenase | TART + NAD <=> H + NADH + OXGLY | cytosol | - | CgS9114_01404 or CgS9114_11002 | -
tartrate decarboxylase | TART + H => G + CO2 | cytosol | - | CgS9114_01404 or CgS9114_11002 | -
glycerate kinase | G + ATP => 3PG + H + ADP | cytosol | - | CgS9114_11007 | -
glycine cleavage system | CO2 + METTHF + NADH + NH3 => THF + NAD + GLY | cytosol | - | CgS9114_05027 | -
(S)-lactaldehyde:NAD+ oxidoreductase | LLALD + NAD + H2O <=> LLAC + 2 H + NADH | cytosol | 1.2.1.-, 1.2.1.21, 1.2.1.22 | CgS9114_12207 | -